# D-Amino acid metabolism - Burkholderia pseudomallei A79A
KEGG pathway bpso00470
Organism: Burkholderia pseudomallei A79A (Prokaryotes > Bacteria > Betaproteobacteria > Burkholderia)
Derived from the reference map by orthology, which does not show that the pathway is active here.
Class: Metabolism > Metabolism of other amino acids

[Hydroxyproline degradation, trans-4-hydroxy-L-proline => 2-oxoglutarate (module M00948, complete in this genome)]
1) Hydroxyproline <=> cis-4-Hydroxy-D-proline (R03296, EC 5.1.1.8). Catalysed by 4-hydroxyproline epimerase: X996_4784.
2) cis-4-Hydroxy-D-proline => 1-Pyrroline-4-hydroxy-2-carboxylate. cis-4-Hydroxy-D-proline + Acceptor <=> 1-Pyrroline-4-hydroxy-2-carboxylate + Reduced acceptor (R11428, EC 1.5.99.-). Catalysed by D-hydroxyproline dehydrogenase subunit beta: X996_4783; D-hydroxyproline dehydrogenase subunit alpha: X996_4781; D-hydroxyproline dehydrogenase subunit gamma: X996_4782.
3) 1-Pyrroline-4-hydroxy-2-carboxylate => 2,5-Dioxopentanoate. 1-Pyrroline-4-hydroxy-2-carboxylate + H2O <=> 2,5-Dioxopentanoate + Ammonia (R02280, EC 3.5.4.22). Catalysed by 1-pyrroline-4-hydroxy-2-carboxylate deaminase: X996_4785.
4) 2,5-Dioxopentanoate => 2-Oxoglutarate. 2,5-Dioxopentanoate + NADP+ + H2O <=> 2-Oxoglutarate + NADPH + H+ (R00264, EC 1.2.1.26). Catalysed by 2,5-dioxopentanoate dehydrogenase: X996_4787, X996_5107.

[Further reactions]
- D-Ornithine <=> 5-Amino-2-oxopentanoic acid. D-Ornithine + 2-Oxo acid <=> 5-Amino-2-oxopentanoic acid + D-Amino acid (R02459, EC 2.6.1.21). Catalysed by D-alanine transaminase: X996_269.
- D-Arginine <=> 5-Guanidino-2-oxopentanoate. D-Arginine + 2-Oxo acid <=> 5-Guanidino-2-oxopentanoate + D-Amino acid (R02924, EC 2.6.1.21). Catalysed by D-alanine transaminase: X996_269.
- L-Alanine <=> D-Alanine (R00401, EC 5.1.1.1). Catalysed by alanine racemase: alr (X996_1992), alr (X996_3895).
- D-Alanine <=> Pyruvate. D-Alanine + 2-Oxoglutarate <=> Pyruvate + D-Glutamate (R01148, EC 2.6.1.21). Catalysed by D-alanine transaminase: X996_269.
- D-Alanine => D-Alanyl-D-alanine. ATP + 2 D-Alanine <=> ADP + Orthophosphate + D-Alanyl-D-alanine (R01150, EC 6.3.2.4). Catalysed by D-alanine-D-alanine ligase: X996_1111.
- D-Alanine <=> Pyruvate. D-Amino acid + Pyruvate <=> 2-Oxo acid + D-Alanine (R01344, EC 2.6.1.21). Catalysed by D-alanine transaminase: X996_269.
- D-Glutamine => D-Glutamate. D-Glutamine + H2O <=> D-Glutamate + Ammonia (R01579, EC 3.5.1.2). Catalysed by glutaminase: glsA (X996_3808).
- D-Glutamate => UDP-N-acetylmuramoyl-L-alanyl-D-glutamate. ATP + UDP-N-acetylmuramoyl-L-alanine + D-Glutamate <=> ADP + Orthophosphate + UDP-N-acetylmuramoyl-L-alanyl-D-glutamate (R02783, EC 6.3.2.9). Catalysed by UDP-N-acetylmuramoylalanine--D-glutamate ligase: murD (X996_1107).
- L-Glutamate <=> D-Glutamate (R00260, EC 5.1.1.3). Catalysed by glutamate racemase: murI (X996_4738).
- D-Serine <=> Pyruvate. D-Serine <=> Pyruvate + Ammonia (R00221, EC 4.3.1.18). Catalysed by D-serine dehydratase: X996_72, dsdA (X996_5395).
- D-Phenylalanine => Phenylpyruvate. D-Phenylalanine + H2O + Quinone <=> Phenylpyruvate + Ammonia + Hydroquinone (R01374, EC 1.4.5.1). Catalysed by D-amino-acid dehydrogenase: X996_1659, X996_4976.
- D-Phenylalanine <=> Phenylpyruvate. D-Phenylalanine + 2-Oxoglutarate <=> Phenylpyruvate + D-Glutamate (R01582, EC 2.6.1.21). Catalysed by D-alanine transaminase: X996_269.
- D-Cysteine => Pyruvate. D-Cysteine + H2O <=> Hydrogen sulfide + Ammonia + Pyruvate (R01874, EC 4.4.1.15). Catalysed by D-cysteine desulfhydrase: X996_1548, X996_4394.
- LL-2,6-Diaminoheptanedioate <=> meso-2,6-Diaminoheptanedioate (R02735, EC 5.1.1.7). Catalysed by diaminopimelate epimerase: dapF (X996_501).
- meso-2,6-Diaminoheptanedioate => L-Lysine. meso-2,6-Diaminoheptanedioate <=> L-Lysine + CO2 (R00451, EC 4.1.1.20). Catalysed by diaminopimelate decarboxylase: X996_191, lysA (X996_943), X996_4814.
- D-Lysine => 6-Amino-2-oxohexanoate. D-Lysine + 2-Oxo acid <=> 6-Amino-2-oxohexanoate + D-Amino acid (R02851, EC 2.6.1.21). Catalysed by D-alanine transaminase: X996_269.

[Modules complete in this genome]
- Hydroxyproline degradation, trans-4-hydroxy-L-proline => 2-oxoglutarate (M00948)
